Pathway: Phosphonate and phosphinate metabolism - Serratia sp. UGAL515B_01
KEGG pathway seru00440
Organism: Serratia sp. UGAL515B_01 (Prokaryotes > Bacteria > Enterobacteria > Serratia)
Genes are placed on KEGG's reference pathway by orthology. The organism may not use every step.
Only part of this genome's gene assignments is listed here.
Class: Metabolism > Metabolism of other amino acids

## Reactions
* Methylphosphonate => alpha-D-Ribose 1-methylphosphonate 5-triphosphate. ATP + Methylphosphonate <=> alpha-D-Ribose 1-methylphosphonate 5-triphosphate + Adenine (R10185, EC 2.7.8.37). Catalysed by alpha-D-ribose 1-methylphosphonate 5-triphosphate synthase subunit PhnH: phnH (OK023_06370); alpha-D-ribose 1-methylphosphonate 5-triphosphate synthase subunit PhnG: phnG (OK023_06365).
